One subsystem of Generated by homology with MetaCyc database (JunGeng/Microbiota-D3), a genome-scale metabolic model of Anaerobutyricum hallii DSM 3353: 5 reactions and 7 genes.

reaction | equation | compartment | EC | gene rule | PMID
formate--tetrahydrofolate ligase;formate:tetrahydrofolate ligase;formyltetrahydrofolate synthetase;formate:tetrahydropteroylpolyglutamate ligase;formate-tetrahydrofolate ligase | ATP + formate + H4PteGlun <-> ADP + FORMYL-THF-GLU-N + phosphate | system | 6.3.4.3 | KDJ91_RS00335 | -
methenyl tetrahydrofolate cyclohydrolase;methenyltetrahydrofolate cyclohydrolase;5,10-methenyltetrahydrofolate 5-hydrolase (decyclizing);5,10-methenyl-tetrahydropteroyl-[gamma-Glu] 5-hydrolase (decyclizing) | 5-10-METHENYL-THF-GLU-N + H2O <-> FORMYL-THF-GLU-N + H+ | system | 3.5.4.9 | folD | -
NADP-dependent formate dehydrogenase | formate + NADP+ <-> CO2 + NADPH | system | 1.17.1.10 | gltA or ygfK or KDJ91_RS13450 | -
5,10-methylenetetrahydrofolate reductase;methylene tetrahydrofolate reductase | (-)CH2H4folate + NADH + H+ -> 5-METHYL-THF-GLU-N + NAD+ | system | 1.5.1.20 | WP_005346646.1 or WP_117981854.1 | -
NADP-dependent methylene tetrahydrofolate dehydrogenase;NADP+-dependent methylenetetrahydrofolate dehydrogenase;NADP-dependent methylenetetrahydrofolate dehydrogenase;5,10-methylenetetrahydrofolate:NADP+ oxidoreductase | (-)CH2H4folate + NADP+ <-> 5-10-METHENYL-THF-GLU-N + NADPH | system | 1.5.1.5 | folD | -

Genes: KDJ91_RS00335, gltA, ygfK, KDJ91_RS13450, WP_005346646.1, WP_117981854.1, folD

Subsystem: reductive acetyl coenzyme A pathway I (homoacetogenic bacteria)